Sulfur metabolism in Xanthomonas translucens pv. undulosa
Subsystem of KBase model GCF_001021935.1, a genome-scale metabolic model of Xanthomonas translucens pv. undulosa. It holds 3 reactions and 3 genes.
The model file names no subsystems; reactions are grouped by the subsystem or pathway that their identifiers have in BiGG, VMH, KEGG or MetaCyc, so a group may be only a fragment of its pathway.

- APS + trdrd => AMP + H+ + Sulfite + trdox in the cytosol. AMP,sulfite:thioredoxin-disulfide oxidoreductase(adenosine-5'-phosphosulfate-forming) (EC 1.8.4.10), encoded by FD63_RS14250. KEGG R07176.
- 3 H2O + 3 NADP + H2S <=> 3 NADPH + 3 H+ + Sulfite in the cytosol. hydrogen-sulfide:NADP+ oxidoreductase (EC 1.8.1.2, 1.8.2.2), encoded by FD63_RS14240 and FD63_RS14245. KEGG R00858.
- 3-phosphoadenylylsulfate + trdrd => Adenosine 3-5-bisphosphate + H+ + Sulfite + trdox in the cytosol. adenosine 3',5'-bisphosphate,sulfite:oxidized-thioredoxin oxidoreductase (3'-phosphoadenosine-5'-phosphosulfate -forming) (EC 1.8.4.8), encoded by FD63_RS14250. KEGG R02021.

Genes: FD63_RS14250, FD63_RS14240, FD63_RS14245